Glutathione metabolism in Klebsiella pneumoniae 342
Subsystem of AGORA2 Klebsiella pneumoniae 342, a genome-scale metabolic model of Klebsiella pneumoniae 342, version 2.01. It holds 13 reactions and 29 genes.
Reactions are grouped by the subsystem they have in other AGORA2 strains.

1. Alanyl Aminopeptidase (Cys-Gly), EC 3.4.11.1, 3.4.11.2, 3.4.11.23, 3.4.13.-, 3.4.13.18
   L-cysteinylglycine + H2O -> L-cysteine + Glycine  (cytoplasm)
   Genes: KPK_RS12875 or KPK_RS21590 or KPK_RS23705 or KPK_RS17050 or KPK_RS21240 or KPK_RS17550 or WP_012540873.1 or KPK_RS06120 or KPK_RS28380 or KPK_RS17550
   Rhea 28786; KEGG R00899; MetaNetX MNXR95828

2. Gamma-Glutamylcysteine Synthetase, EC 6.3.2.2
   ATP + L-cysteine + L-glutamate -> ADP + gamma-L-Glutamyl-L-cysteine + H+ + phosphate  (cytoplasm)
   Genes: WP_008805544.1 or WP_008806148.1 or KPK_RS05370
   Rhea 13288; KEGG R00894; MetaNetX MNXR100074

3. Glutathione Synthetase, EC 6.3.2.3
   ATP + gamma-L-Glutamyl-L-cysteine + Glycine -> ADP + Reduced glutathione + H+ + phosphate  (cytoplasm)
   Genes: KPK_RS03540
   Rhea 13560; KEGG R00497; MetaNetX MNXR100450

4. Glutathione: 15-HPETE oxidoreductase
   15(S)-HPETE(1-) + 2 Reduced glutathione <-> Oxidized glutathione + H2O + (15S)-15-Hydroxy-5,8,11-cis-13-trans-eicosatetraenoate  (cytoplasm)
   Genes: WP_012542099.1 or KPK_RS10315 or WP_008804442.1

5. glutathione disulfide reductase, EC 1.8.1.7
   2 Reduced glutathione + NADP+ <-> Oxidized glutathione + H+ + NADPH  (cytoplasm)
   Genes: KPK_RS01185
   MetaNetX MNXR2826

6. Glutathione Peroxidase, EC 1.11.1.9
   2 Reduced glutathione + Hydrogen peroxide -> Oxidized glutathione + 2 H2O  (cytoplasm)
   Genes: KPK_RS10315 or WP_012542099.1 or WP_008804442.1 or WP_012542099.1 or KPK_RS10315 or WP_008804442.1
   MetaNetX MNXR2828

7. Glutathione:poly(4-glutamyl-cysteinyl)glycine 4-glutamylcysteinyltransferase
   (gamma-Glutamylcysteine)n-glycine + Reduced glutathione <-> [Glu(-Cys)]n+1-Gly + Glycine  (cytoplasm)
   Genes: WP_012541682.1 or WP_008806980.1

8. (5-L-Glutamyl)-L-Amino-Acid 5-Glutamyltransferase (Cyclizing), EC 2.3.2.4
   gamma-L-Glutamyl-L-cysteine -> 5-oxoprolinate + L-cysteine  (cytoplasm)
   Genes: WP_012541317.1 or WP_008807149.1
   KEGG R02743; MetaNetX MNXR105350

9. 5-Oxoproline Amidohydrolase (ATP-Hydrolysing) (Ir), EC 3.5.2.9
   5-oxoprolinate + ATP + 2 H2O -> ADP + L-glutamate + H+ + phosphate  (cytoplasm)
   Genes: WP_002916572.1 or KPK_RS03575 or WP_004145693.1
   MetaNetX MNXR33124

10. (5-Glutamyl)-peptide:amino-acid 5-glutamyltransferase, EC 2.3.2.2
   L-3-Cyanoalanine + L-glutamate + H+ <-> gamma-Glutamyl-beta-cyanoalanine + H2O  (cytoplasm)
   Genes: KPK_RS12420 or KPK_RS01510
   MetaNetX MNXR74185

11. (5-Glutamyl)-peptide:amino-acid 5-glutamyltransferase, EC 2.3.2.2
   L-3-Cyanoalanine + L-glutamate + 2 H+ -> gamma-Glutamyl-3-aminopropiononitrile + CO2 + H2O  (cytoplasm)
   Genes: KPK_RS01510 or KPK_RS12420
   MetaNetX MNXR79647

12. Gamma-glutamyltransferase, EC 2.3.2.2
   L-cysteinylglycine + L-glutamate -> Reduced glutathione + H2O  (cytoplasm)
   Genes: KPK_RS01510 or KPK_RS12420
   MetaNetX MNXR31648

13. trypanothione:hydroperoxide oxidoreductase
   N1,N8-Bis(glutathionyl)spermidine + Hydroperoxide <-> H2O + ROH + Trypanothione disulfide  (cytoplasm)
   Genes: WP_004178733.1 or WP_008804765.1 or WP_008803833.1